One subsystem of AGORA 1.03 Gordonibacter pamelaeae 7-10-1-bT, DSM 19378, a genome-scale metabolic model of Gordonibacter pamelaeae 7-10-1-bT, DSM 19378: 3 reactions and 3 genes.

- Guanine + 5-Phospho-alpha-D-ribose 1-diphosphate -> GMP + Diphosphate in the cytosol. Guanine Phosphoribosyltransferase (EC 2.4.2.22, 2.4.2.7, 2.4.2.8), encoded by 657308.3.peg.1105.
- Hypoxanthine + 5-Phospho-alpha-D-ribose 1-diphosphate -> IMP + Diphosphate in the cytosol. Hypoxanthine Phosphoribosyltransferase (Hypoxanthine) (EC 2.4.2.8), encoded by 657308.3.peg.1105.
- 5-Phospho-alpha-D-ribose 1-diphosphate + uracil -> Diphosphate + UMP in the cytosol. uracil phosphoribosyltransferase (EC 2.4.2.9), encoded by (657308.3.peg.2704 and 657308.3.peg.2731) or 657308.3.peg.2731.

Genes: 657308.3.peg.1105, 657308.3.peg.2704, 657308.3.peg.2731

Subsystem: Nucleotide salvage pathway